Glycine, serine, alanine, and threonine metabolism in Streptococcus pneumoniae SP19 BS75
Subsystem of AGORA2 Streptococcus pneumoniae SP19 BS75, a genome-scale metabolic model of Streptococcus pneumoniae SP19 BS75, version 2.01. It holds 12 reactions and 12 genes.

- L-aspartate + ATP → 4-Phospho-L-aspartate + ADP in the cytosol. aspartate kinase, irreversible, encoded by 406562.5.1519.peg.
- L-Aspartate 4-semialdehyde + NADP+ + phosphate ⇌ 4-Phospho-L-aspartate + H+ + NADPH in the cytosol. aspartate-semialdehyde dehydrogenase (EC 1.2.1.11), encoded by 406562.5.2056_2.peg.
- Choline sulfate + H2O → Choline + H+ + sulfate in the cytosol. Choline sulfate sulfohydrolase (EC 3.1.6.6), encoded by CGSSP19BS75_RS24330.
- L-homoserine + NAD+ ⇌ L-Aspartate 4-semialdehyde + H+ + NADH in the cytosol. homoserine dehydrogenase (NADH) (EC 1.1.1.3), encoded by 406562.5.1048.peg or 406562.5.2216.peg.
- L-homoserine + NADP+ ⇌ L-Aspartate 4-semialdehyde + H+ + NADPH in the cytosol. homoserine dehydrogenase (NADPH) (EC 1.1.1.3), encoded by 406562.5.1048.peg or 406562.5.2216.peg.
- ATP + L-homoserine → ADP + H+ + O-phosphonato-L-homoserine(2-) in the cytosol. homoserine kinase (EC 2.7.1.39), encoded by 406562.5.1047_6.peg or 406562.5.2215_6.peg.
- H2O + O-phosphonato-L-homoserine(2-) → phosphate + L-threonine in the cytosol. Threonine Synthase (EC 4.2.3.1), encoded by 406562.5.1319.peg.
- L-threonine → 2-Oxobutanoate + Ammonium in the cytosol. L-Threonine Deaminase (EC 4.3.1.19), encoded by 406562.5.1557_1.peg.
- 3-Phospho-D-glycerate + NAD+ ⇌ 3-phosphonatooxypyruvate(3-) + H+ + NADH in the cytosol. 3-Phospho-D-glycerateNAD+ 2-oxidoreductase (EC 1.1.1.95), no gene assigned.
- 3-phosphonatooxypyruvate(3-) + L-glutamate → 2-Oxoglutarate + O-Phospho-L-serine in the cytosol. Phosphoserine Transaminase (EC 2.6.1.52), no gene assigned.
- H2O + O-Phospho-L-serine → phosphate + L-serine in the cytosol. Phosphoserine Phosphatase (L-Serine) (EC 3.1.3.3), encoded by 406562.5.2009_4.peg or 406562.5.2010_4.peg.
- L-serine + 5,6,7,8-Tetrahydrofolate ⇌ Glycine + H2O + 5,10-Methylenetetrahydrofolate in the cytosol. Glycine Hydroxymethyltransferase, Reversible (EC 2.1.2.1), encoded by 406562.5.2066.peg.